A KEGG organism pathway
Organism: Francisella tularensis subsp. holarctica 425 (Prokaryotes > Bacteria > other Gammaproteobacteria > Francisella)
Projected from a reference pathway through KEGG orthologs, so not all of it need apply to this organism.

[Reaction sequence 1]
1. Malonyl-[acyl-carrier protein] => Malonyl-[acp] methyl ester. S-Adenosyl-L-methionine + Malonyl-[acyl-carrier protein] <=> S-Adenosyl-L-homocysteine + Malonyl-[acp] methyl ester (R09543, EC 2.1.1.197). Catalysed by malonyl-CoA O-methyltransferase: CH68_1379, CH68_436.
2. Malonyl-[acp] methyl ester => 3-Ketoglutaryl-[acp] methyl ester. Malonyl-[acp] methyl ester + Malonyl-[acyl-carrier protein] <=> 3-Ketoglutaryl-[acp] methyl ester + CO2 + Acyl-carrier protein (R10115, EC 2.3.1.179). Catalysed by 3-oxoacyl-[acyl-carrier-protein] synthase II: fabF (CH68_1223).
3. 3-Ketoglutaryl-[acp] methyl ester => 3-Hydroxyglutaryl-[acp] methyl ester. 3-Ketoglutaryl-[acp] methyl ester + NADPH + H+ <=> 3-Hydroxyglutaryl-[acp] methyl ester + NADP+ (R10116, EC 1.1.1.100). Catalysed by 3-oxoacyl-[acyl-carrier protein] reductase: fabG (CH68_1225), CH68_1349.
4. 3-Hydroxyglutaryl-[acp] methyl ester => Enoylglutaryl-[acp] methyl ester. 3-Hydroxyglutaryl-[acp] methyl ester <=> Enoylglutaryl-[acp] methyl ester + H2O (R10117, EC 4.2.1.59). Catalysed by 3-hydroxyacyl-[acyl-carrier-protein] dehydratase: fabZ (CH68_581).
5. Enoylglutaryl-[acp] methyl ester => Glutaryl-[acp] methyl ester. Enoylglutaryl-[acp] methyl ester + NADPH + H+ <=> Glutaryl-[acp] methyl ester + NADP+ (R10118, EC 1.3.1.10). Catalysed by enoyl-[acyl-carrier protein] reductase I: fabI (CH68_1570).
6. Glutaryl-[acp] methyl ester => 3-Ketopimeloyl-[acp] methyl ester. Glutaryl-[acp] methyl ester + Malonyl-[acyl-carrier protein] <=> 3-Ketopimeloyl-[acp] methyl ester + CO2 + Acyl-carrier protein (R10119, EC 2.3.1.179). Catalysed by 3-oxoacyl-[acyl-carrier-protein] synthase II: fabF.
7. 3-Ketopimeloyl-[acp] methyl ester => 3-Hydroxypimeloyl-[acp] methyl ester. 3-Ketopimeloyl-[acp] methyl ester + NADPH + H+ <=> 3-Hydroxypimeloyl-[acp] methyl ester + NADP+ (R10120, EC 1.1.1.100). Catalysed by 3-oxoacyl-[acyl-carrier protein] reductase: fabG, CH68_1349.
8. 3-Hydroxypimeloyl-[acp] methyl ester => Enoylpimeloyl-[acp] methyl ester. 3-Hydroxypimeloyl-[acp] methyl ester <=> Enoylpimeloyl-[acp] methyl ester + H2O (R10121, EC 4.2.1.59). Catalysed by 3-hydroxyacyl-[acyl-carrier-protein] dehydratase: fabZ.
9. Enoylpimeloyl-[acp] methyl ester => Pimeloyl-[acyl-carrier protein] methyl ester. Enoylpimeloyl-[acp] methyl ester + NADPH + H+ <=> Pimeloyl-[acyl-carrier protein] methyl ester + NADP+ (R10122, EC 1.3.1.10). Catalysed by enoyl-[acyl-carrier protein] reductase I: fabI.
10. Pimeloyl-[acyl-carrier protein] methyl ester => Pimeloyl-[acyl-carrier protein]. Pimeloyl-[acyl-carrier protein] methyl ester + H2O <=> Pimeloyl-[acyl-carrier protein] + Methanol (R09725, EC 3.1.1.85). Catalysed by pimeloyl-[acyl-carrier protein] methyl ester esterase: CH68_1371.

[Reaction sequence 2]
1. Pimeloyl-[acyl-carrier protein] => 8-Amino-7-oxononanoate. Pimeloyl-[acyl-carrier protein] + L-Alanine <=> 8-Amino-7-oxononanoate + Acyl-carrier protein + CO2 (R10124, EC 2.3.1.47). Catalysed by 8-amino-7-oxononanoate synthase: CH68_1378.
2. New starting compound: Pimeloyl-CoA => 8-Amino-7-oxononanoate. Pimeloyl-CoA + L-Alanine <=> 8-Amino-7-oxononanoate + CoA + CO2 (R03210, EC 2.3.1.47). Catalysed by 8-amino-7-oxononanoate synthase: CH68_1378.
3. 8-Amino-7-oxononanoate => 7,8-Diaminononanoate. S-Adenosyl-L-methionine + 8-Amino-7-oxononanoate <=> S-Adenosyl-4-methylthio-2-oxobutanoate + 7,8-Diaminononanoate (R03231, EC 2.6.1.62). Catalysed by adenosylmethionine---8-amino-7-oxononanoate aminotransferase: bioA (CH68_1376).
4. 7,8-Diaminononanoate => Dethiobiotin. ATP + 7,8-Diaminononanoate + CO2 <=> ADP + Orthophosphate + Dethiobiotin (R03182, EC 6.3.3.3). Catalysed by dethiobiotin synthetase: bioD (CH68_1380).
5. Dethiobiotin => Biotin. Dethiobiotin + Sulfur donor + 2 S-Adenosyl-L-methionine + 2 e- + 2 H+ <=> Biotin + 2 L-Methionine + 2 5'-Deoxyadenosine (R01078, EC 2.8.1.6). Catalysed by biotin synthase: bioB (CH68_1377).

[Further reactions]
* 8-Amino-7-(carboxyamino)nonanoate => Dethiobiotin. 8-Amino-7-(carboxyamino)nonanoate + ATP <=> Dethiobiotin + ADP + Orthophosphate (R12934, EC 6.3.3.3). Catalysed by dethiobiotin synthetase: bioD.
* Biotin => Biotinyl-5'-AMP. ATP + Biotin <=> Diphosphate + Biotinyl-5'-AMP (R01074, EC 6.3.4.15). Catalysed by BirA family transcriptional regulator, biotin operon repressor / biotin---[acetyl-CoA-carboxylase] ligase: CH68_1716, CH68_1381.
* Biotinyl-5'-AMP => Holo-[carboxylase]. Biotinyl-5'-AMP + Apo-[carboxylase] <=> AMP + Holo-[carboxylase] (R05145, EC 6.3.4.15). Catalysed by BirA family transcriptional regulator, biotin operon repressor / biotin---[acetyl-CoA-carboxylase] ligase: CH68_1716, CH68_1381.

The pathway described above: Biotin metabolism - Francisella tularensis subsp. holarctica 425
KEGG pathway ftz00780
Class: Metabolism > Metabolism of cofactors and vitamins

[Modules complete in this genome]
* Biotin biosynthesis, pimeloyl-ACP/CoA => biotin (M00123)
* Pimeloyl-ACP biosynthesis, BioC-BioH pathway, malonyl-ACP => pimeloyl-ACP (M00572)
